One subsystem of BiGGr 364106_46, a genome-scale metabolic model of Escherichia coli UTI89 (genome 364106.46): 9 reactions and 23 genes.
The model file names no subsystems; reactions are grouped by the subsystem or pathway that their identifiers have in BiGG, VMH, KEGG or MetaCyc, so a group may be only a fragment of its pathway.

1. acetate kinase, EC 2.7.2.1, 2.7.2.15
   acetate + ATP(4-) <-> acetyl phosphate(2-) + ADP(3-)  (cytosol)
   Genes: MBPPAJAK_02387 or MBPPAJAK_01884 or MBPPAJAK_03302

2. phosphotransacetylase, EC 2.3.1.8
   acetyl-CoA(4-) + phosphate <-> acetyl phosphate(2-) + coenzyme A(4-)  (cytosol)
   Genes: MBPPAJAK_02388 or MBPPAJAK_02581

3. acetaldehyde dehydrogenase (acetylating), EC 1.2.1.10
   acetaldehyde + coenzyme A(4-) + NAD(1-) <-> acetyl-CoA(4-) + hydron + NADH(2-)  (cytosol)
   Genes: MBPPAJAK_01318

4. alcohol dehydrogenase (ethanol), EC 1.1.1.1, 1.1.1.71
   ethanol + NAD(1-) <-> acetaldehyde + hydron + NADH(2-)  (cytosol)
   Genes: MBPPAJAK_01318 or MBPPAJAK_01556

5. oxaloacetate decarboxylase, EC 1.1.1.38, 1.1.1.40, 4.1.1.3
   hydron + oxaloacetate(2-) -> CO2 + pyruvate  (cytosol)
   Genes: MBPPAJAK_01885

6. pyruvate formate lyase, EC 2.3.1.54
   coenzyme A(4-) + pyruvate -> acetyl-CoA(4-) + formate  (cytosol)
   Genes: (MBPPAJAK_00896 and MBPPAJAK_00897) or (MBPPAJAK_00896 and MBPPAJAK_03301) or (MBPPAJAK_04210 and MBPPAJAK_04211) or (MBPPAJAK_00896 and MBPPAJAK_00897 and MBPPAJAK_02690)

7. Formate-hydrogen lyase
   formate + hydron -> CO2 + dihydrogen  (cytosol)
   Genes: MBPPAJAK_04332 and MBPPAJAK_02864 and MBPPAJAK_02865 and MBPPAJAK_02866 and MBPPAJAK_02862 and MBPPAJAK_02863 and MBPPAJAK_02861 Closed in the default model.

8. D-lactate dehydrogenase, EC 1.1.1.28
   (R)-lactate + NAD(1-) <-> hydron + NADH(2-) + pyruvate  (cytosol)
   Genes: MBPPAJAK_03684

9. acetyl-CoA synthetase, EC 6.2.1.1
   acetate + ATP(4-) + coenzyme A(4-) -> acetyl-CoA(4-) + adenosine 5'-monophosphate(2-) + diphosphate(3-)  (cytosol)
   Genes: MBPPAJAK_04316

Subsystem: Pyruvate metabolism